One subsystem of KBase model GCF_000019345.1, a genome-scale metabolic model of Ureaplasma parvum serovar 3 str. ATCC 27815: 3 reactions.
The model file names no subsystems; reactions are grouped by the subsystem or pathway that their identifiers have in BiGG, VMH, KEGG or MetaCyc, so a group may be only a fragment of its pathway.

1. Acetyl-CoA:acetyl-CoA C-acetyltransferase, EC 2.3.1.9
   2 Acetyl-CoA → CoA + Acetoacetyl-CoA  (cytosol)

2. Fatty acid oxidation (double bond on odd num. carbon), peroxisomal
   6 NADH + 7 Acetyl-CoA + 5 H2O2 + 7 H+ → 6 H2O + 6 NAD + 5 O2 + 6 CoA + Tetradecenoyl-CoA  (cytosol)

3. Fatty acid oxidation (double bond on odd num. carbon), peroxisomal
   8 NADH + 9 Acetyl-CoA + 7 H2O2 + 9 H+ → 8 H2O + 8 NAD + 7 O2 + 8 CoA + Octadecenoyl-CoA  (cytosol)

Subsystem: Fatty Acid Degradation